AGORA2 Enterococcus faecium TX0133a04: Cell wall biosynthesis
Organism: Enterococcus faecium TX0133a04
64 reactions and 44 genes.

1. dTDP-4-amino-4,6-dideoxy-D-glucose ammonia-lyase(dTDP-3-oxo-4,6-dideoxy-D-glucose-forming) (ADDGAL)
   dTDP-4-amino-4,6-dideoxy-D-galactose ⇌ dTDP-3-oxo-4,6-dideoxy-D-glucose + Ammonium  (cytosol)
   Genes: E6A31_RS09245 [WP_002296449.1] or HMPREF9525_RS03695

2. R07384 (CDPEAS)
   CMP + 2 H+ + Plasmenylethanolamine ⇌ 1-Alkenyl-2-acylglycerol + CDP-ethanolamine(1-)  (cytosol)
   Genes: HMPREF9525_RS02510 or mraY [WP_002286639.1]

3. CDP-glycerol polyglycerophosphate glycerophosphotransferase (CDPGLYCGPT)
   N-Acetyl-beta-D-mannosaminyl-1,4-N-acetyl-D- glucosaminyldiphosphoundecaprenol + 45 CDPglycerol ⇌ 45 CMP + 45 H+ + Prenol-45n teichoic acid  (cytosol)

4. D-alanine-polyphosphoribitol ligase (ALAPGPL)
   45 D-alanine + 45 ATP + Prenol-45n teichoic acid → 45 AMP + 45 H2O + 45 Diphosphate + Prenol-45n teichoic acid-alanine substituted  (cytosol)
   Genes: (HMPREF9525_RS02720 or HMPREF9525_RS02725) and HMPREF9525_RS02715 and HMPREF9525_RS02705 and (HMPREF9525_RS02710 or dltC [WP_002288092.1])

5. Teichoic acid D-alanine substituted export (TECAAE)
   Peptidoglycan polymer (n-1 subunits) + Prenol-45n teichoic acid-alanine substituted ⇌ glycerol teichoic acid (n=45), linked, D-ala substituted + Undecaprenyl phosphate  (cytosol)
   Genes: HMPREF9525_RS08200 and (HMPREF9525_RS08205 or HMPREF9525_RS03045)

6. UDP-N-acetylglucosamine:undecaprenylphosphate N-acetylglucosamine -1-phosphate transferase (ACGAMT), EC 2.7.8.33
   UDP-N-acetyl-alpha-D-glucosamine(2-) + Undecaprenyl phosphate → UMP + Undecaprenyl diphospho N-acetyl-glucosamine  (cytosol)
   Genes: HMPREF9525_RS12020

7. Minor teichoic acid synthesis (n=30) (TECA4S)
   H2O + 30 UDP-N-acetyl-D-galactosamine(2-) + 30 UDPglucose ⇌ minor teichoic acid (acetylgalactosamine glucose phosphate, n=30) + 30 UDP + 30 UMP  (cytosol)

8. phospho-N-acetylmuramoyl-pentapeptide-transferase (gamma-glutamate) (PAPPT2), EC 2.7.8.13
   UDP-N-acetylmuramoyl-L-alanyl-gamma-D-glutamyl-L-lysyl-D-alanyl-D-alanine + Undecaprenyl phosphate → Undecaprenyl-diphospho-N-acetylmuramoyl-L-alanyl-gamma-D-glutamyl-L-lysyl-D-alanyl-D-alanine + UMP  (cytosol)
   Genes: mraY [WP_002286639.1] or HMPREF9525_RS02510

9. UDP-N-acetylglucosamine-N-acetylmuramyl-(pentapeptide)pyrophosphoryl-undecaprenol N-acetylglucosamine transferase (UAGPT2), EC 2.4.1.227
   Undecaprenyl-diphospho-N-acetylmuramoyl-L-alanyl-gamma-D-glutamyl-L-lysyl-D-alanyl-D-alanine + UDP-N-acetyl-alpha-D-glucosamine(2-) → H+ + Undecaprenyl-diphospho-N-acetylmuramoyl-(N-acetylglucosamine)-L-alanyl-gamma-D-glutamyl-L-lysyl-D-alanyl-D-alanine + UDP  (cytosol)
   Genes: HMPREF9525_RS02500 or murG [WP_002286637.1]

10. glutamine synthetase (uaaGgla) (GLNSP2), EC 6.3.1.2
   ATP + Ammonium + Undecaprenyl-diphospho-N-acetylmuramoyl-(N-acetylglucosamine)-L-alanyl-gamma-D-glutamyl-L-lysyl-D-alanyl-D-alanine → ADP + H+ + phosphate + Undecaprenyl-diphospho-N-acetylmuramoyl-(N-acetylglucosamine)-L-alanyl-D-isoglutaminyl-L-lysyl-D-alanyl-D-alanine  (cytosol)
   Genes: HMPREF9525_RS09395

11. phospho-N-acetylmuramoyl-pentapeptide-transferase (meso-2,6-diaminopimelate) (PAPPT3), EC 2.7.8.13
   Undecaprenyl phosphate + UDP-N-acetylmuramoyl-L-alanyl-D-glutamyl-meso-2,6-diaminopimeloyl-D-alanyl-D-alanine → Undecaprenyl-diphospho-N-acetylmuramoyl-L-alanyl-D-glutamyl-meso-2,6-diaminopimeloyl-D-alanyl-D-alanine + UMP  (cytosol)
   Genes: HMPREF9525_RS02510 or mraY [WP_002286639.1]

12. UDP-N-acetylglucosamine-N-acetylmuramyl-(pentapeptide)pyrophosphoryl-undecaprenol N-acetylglucosamine transferase (UAGPT3), EC 2.4.1.227
   UDP-N-acetyl-alpha-D-glucosamine(2-) + Undecaprenyl-diphospho-N-acetylmuramoyl-L-alanyl-D-glutamyl-meso-2,6-diaminopimeloyl-D-alanyl-D-alanine → H+ + Undecaprenyl-diphospho-N-acetylmuramoyl-(N-acetylglucosamine)-L-ala-D-glu-meso-2,6-diaminopimeloyl-D-ala-D-ala + UDP  (cytosol)
   Genes: murG [WP_002286637.1] or HMPREF9525_RS02500

13. glutamine synthetase (uaagmda) (GLNSP3), EC 6.3.1.2
   ATP + Ammonium + Undecaprenyl-diphospho-N-acetylmuramoyl-(N-acetylglucosamine)-L-ala-D-glu-meso-2,6-diaminopimeloyl-D-ala-D-ala → ADP + H+ + phosphate + Undecaprenyl-diphospho-N-acetylmuramoyl-(N-acetylglucosamine)-L-alanyl-D-glutaminyl-meso-2,6-diaminopimeloyl-D-alanyl-D-alanine  (cytosol)
   Genes: HMPREF9525_RS09395

14. Peptidoglycan subunit synthesis (PEPGLY)
   Peptidoglycan polymer (n-1 subunits) + H+ + Undecaprenyl-diphospho-N-acetylmuramoyl-(N-acetylglucosamine)-L-ala-D-glu-meso-2,6-diaminopimeloyl-D-ala-D-ala → Peptidoglycan polymer (n subunits) + CO2 + Undecaprenyl diphosphate  (cytosol)
   Genes: HMPREF9525_RS10045 or HMPREF9525_RS10980 or HMPREF9525_RS05385

15. undecaprenyl-diphosphatase (UDCPDP), EC 3.6.1.27
   H2O + Undecaprenyl diphosphate → H+ + phosphate + Undecaprenyl phosphate  (cytosol)
   Genes: HMPREF9525_RS00990 or E6A31_RS05850 [WP_002289121.1]

16. Teichoic acid glucose substituted export (TECAGE)
   Peptidoglycan polymer (n-1 subunits) + Prenol-45n teichoic acid-glucose substituted ⇌ glycerol teichoic acid (n=45), linked, glucose substituted + Undecaprenyl phosphate  (cytosol)
   Genes: HMPREF9525_RS08200 and (HMPREF9525_RS03045 or HMPREF9525_RS08205)

17. Teichoic acid unsubstituted export (TECAUE)
   Peptidoglycan polymer (n-1 subunits) + Prenol-45n teichoic acid ⇌ glycerol teichoic acid (n=45), linked, unsubstituted + Undecaprenyl phosphate  (cytosol)
   Genes: HMPREF9525_RS08200 and (HMPREF9525_RS08205 or HMPREF9525_RS03045)

18. Polyglycerol-phosphate alpha-glucosyltransferase (PGPGT)
   Prenol-45n teichoic acid + 45 UDPglucose ⇌ 45 H+ + Prenol-45n teichoic acid-glucose substituted + 45 UDP  (cytosol)

19. Ethanolamine ammonia-lyase (ETHAAL), EC 4.3.1.7
   Ethanolamine → Acetaldehyde + Ammonium  (cytosol)
   Genes: HMPREF9525_RS06380 or purB [WP_002288023.1]

20. glucosamine-1-phosphate N-acetyltransferase (G1PACT), EC 2.3.1.157
   Acetyl-CoA + D-Glucosamine 1-phosphate → N-Acetyl-D-glucosamine 1-phosphate + CoA + H+  (cytosol)
   Genes: 749523.3.861_5_4.peg

21. glutamine synthetase (uaaAgld) (GLNSP1), EC 6.3.1.2
   ATP + Ammonium + Undecaprenyl-diphospho-N-acetylmuramoyl-(N-acetylglucosamine)-L-alanyl-D-glutamyl-L-lysyl-D-alanyl-D-alanine → ADP + H+ + phosphate + Undecaprenyl-diphospho-N-acetylmuramoyl-(N-acetylglucosamine)-L-alanyl-D-glutaminyl-L-lysyl-D-alanyl-D-alanine  (cytosol)
   Genes: HMPREF9525_RS09395

22. Hexadecanoyl(palmitoyl)-glycerol-3-phosphate O-acyltransferase (HDG3PACT)
   Glycerol 3-phosphate + fa6coa,Iso-C16:0 CoA Isohexadecanoyl-CoA ⇌ 1-hexadecanoyl-sn-glycerol 3-phosphate + CoA  (cytosol)
   Genes: plsY [WP_002296995.1] or (HMPREF9525_RS01495 and HMPREF9525_RS03320)

23. isoheptadecanoyl-UDP-glucosyltransferase (monoglucosyl) (IHDUDPMG)
   1,2-Diisoheptadecanoyl-sn-glycerol + UDPglucose ⇌ H+ + Monoglucosyl-1,2 diisoheptadecanoylglycerol + UDP  (cytosol)

24. isoheptadecanoyl-UDP-glucosyltransferase (diglucosyl) (IHDUDPG)
   Monoglucosyl-1,2 diisoheptadecanoylglycerol + UDPglucose ⇌ Diglucosyl-1,2 diisoheptadecanoylglycerol + H+ + UDP  (cytosol)

25. isoheptadecanoyl-lipoteichoic acid synthesis (n=24), linked, unsubstituted (TECA1SI17), EC 2.7.8.12
   24 CDPglycerol + Diglucosyl-1,2 diisoheptadecanoylglycerol ⇌ 24 CMP + 24 H+ + Isoheptadecanoyllipoteichoic acid (n=24), linked, unsubstituted  (cytosol)

26. Isoheptadecanoyl-lipoteichoic acid synthesis n=24 linked glucose substituted (TECA2SI17)
   Isoheptadecanoyllipoteichoic acid (n=24), linked, unsubstituted + 24 UDPglucose ⇌ 24 H+ + Isoheptadecanoyllipoteichoic acid (n=24), linked, glucose substituted + 24 UDP  (cytosol)

27. Isoheptadecanoyl-lipoteichoic acid synthesis n=24 unlinked D-alanine substituted (TECA3SI17)
   24 D-alanine + 24 ATP + Isoheptadecanoyllipoteichoic acid (n=24), linked, unsubstituted → 24 AMP + 24 H2O + Isoheptadecanoyllipoteichoic acid (n=24), linked, D-alanine substituted + 24 Diphosphate  (cytosol)
   Genes: HMPREF9525_RS02705

28. isoheptadecanoyl-lipoteichoic acid synthesis (n=24), linked, N-acetylglucosamine substituted (TECA5SI17), EC 2.7.8.-
   Isoheptadecanoyllipoteichoic acid (n=24), linked, unsubstituted + 24 UDP-N-acetyl-alpha-D-glucosamine(2-) ⇌ 24 H+ + Isoheptadecanoyllipoteichoic acid (n=24), linked, N-acetyl-D-glucosamine + 24 UDP  (cytosol)
   Genes: HMPREF9525_RS12020

29. dTDP-4-oxo-2,6-dideoxy-D-glucose 3,5-epimerase (ODDOGE)
   dTDP-4-oxo-2,6-dideoxy-D-glucose ⇌ dTDP-4-oxo-2,6-dideoxy-L-mannose  (cytosol)
   Genes: HMPREF9525_RS12715 or WP_002302184.1

30. dTDP-4-oxo-2,6-dideoxy-L-glucose epimerase (ODOGE)
   dTDP-4-oxo-2,6-dideoxy-alpha-D-glucose ⇌ dTDP-4-oxo-2,6-dideoxy-L-glucose  (cytosol)
   Genes: HMPREF9525_RS12715 or WP_002302184.1

31. phosphoglucosamine mutase (PGAMT), EC 5.4.2.10
   D-Glucosamine 1-phosphate ⇌ D-Glucosamine 6-phosphate  (cytosol)
   Genes: 749523.3.1802_3.peg or 749523.3.2166_3.peg

32. Stearoyl-glycerol-3-phosphate O-acyltransferase (SGAT)
   Glycerol 3-phosphate + Stearoyl-CoA (n-C18:0CoA) → 1-octadecanoyl-sn-glycerol 3-phosphate + CoA  (cytosol)
   Genes: plsY [WP_002296995.1] or (HMPREF9525_RS03320 and HMPREF9525_RS01495)

33. Stearoyl-UDP-glucosyltransferase monoglucosyl (SUDPMGT)
   1,2-Diacyl-sn-glycerol (dioctadecanoyl, n-C18:0) + UDPglucose → H+ + Monoglucosyl-1,2 distearoylglycerol + UDP  (cytosol)

34. Stearoyl-UDP-glucosyltransferase diglucosyl (SUDPDGT)
   Monoglucosyl-1,2 distearoylglycerol + UDPglucose → Diglucosyl-1,2 distearoylglycerol + H+ + UDP  (cytosol)

35. stearoyl-lipoteichoic acid synthesis (n=24), linked, unsubstituted (TECA1S180), EC 2.7.8.12
   24 CDPglycerol + Diglucosyl-1,2 distearoylglycerol ⇌ 24 CMP + 24 H+ + Stearoyllipoteichoic acid (n=24), linked, unsubstituted  (cytosol)

36. Stearoyl-lipoteichoic acsd synthesis n=24 linked glucose substituted (TECA2S180)
   Stearoyllipoteichoic acid (n=24), linked, unsubstituted + 24 UDPglucose ⇌ 24 H+ + Stearoyllipoteichoic acid (n=24), linked, glucose substituted + 24 UDP  (cytosol)

37. Stearoyl-lipoteichoic acid synthesis n=24 unlinked D-alanine substituted (TECA3S180)
   24 D-alanine + 24 ATP + Stearoyllipoteichoic acid (n=24), linked, unsubstituted → 24 AMP + 24 H2O + 24 Diphosphate + Stearoyllipoteichoic acid (n=24), linked, D-alanine substituted  (cytosol)
   Genes: HMPREF9525_RS02705

38. stearoyl-lipoteichoic acid synthesis (n=24), linked, N-acetylglucosamine substituted (TECA5S180), EC 2.7.8.-
   Stearoyllipoteichoic acid (n=24), linked, unsubstituted + 24 UDP-N-acetyl-alpha-D-glucosamine(2-) ⇌ 24 H+ + Stearoyllipoteichoic acid (n=24), linked, N-acetyl-D-glucosamine + 24 UDP  (cytosol)
   Genes: HMPREF9525_RS12020

39. Tetradecanoyl-CoA(myristoyl)-glycerol-3-phosphate O-acyltransferase (TDG3PACT)
   Glycerol 3-phosphate + Tetradecanoyl-CoA (n-C14:0CoA) ⇌ 1-tetradecanoyl-sn-glycerol 3-phosphate + CoA  (cytosol)
   Genes: plsY [WP_002296995.1] or (HMPREF9525_RS01495 and HMPREF9525_RS03320)

40. DTDP-4-Dehydrorhamnose 3, 5-Epimerase (TDPDRE), EC 5.1.3.13
   dTDP-4-dehydro-6-deoxy-alpha-D-glucose(2-) → dTDP-4-dehydro-6-deoxy-L-mannose(2-)  (cytosol)
   Genes: HMPREF9525_RS11995 or rfbC [WP_002286442.1]

41. anteisoheptadecanoyl-lipoteichoic acid synthesis (n=24), linked, unsubstituted (TECA1SAI17), EC 2.7.8.12
   24 CDPglycerol + Diglucosyl-1,2 dianteisoheptadecanoylglycerol ⇌ Anteisoheptadecanoyllipoteichoic acid (n=24), linked, unsubstituted + 24 CMP + 24 H+  (cytosol)

42. Anteisoheptadecanoyl-lipoteichoic acid synthesis n=24 linked glucose substituted (TECA2SAI17)
   Anteisoheptadecanoyllipoteichoic acid (n=24), linked, unsubstituted + 24 UDPglucose ⇌ Anteisoheptadecanoyllipoteichoic acid (n=24), linked, glucose substituted + 24 H+ + 24 UDP  (cytosol)

43. Anteisoheptadecanoyl-lipoteichoic acid synthesis n=24 unlinked D-alanine substituted (TECA3SAI17)
   Anteisoheptadecanoyllipoteichoic acid (n=24), linked, unsubstituted + 24 D-alanine + 24 ATP → Anteisoheptadecanoyllipoteichoic acid (n=24), linked, D-alanine substituted + 24 AMP + 24 H2O + 24 Diphosphate  (cytosol)
   Genes: HMPREF9525_RS02705

44. anteisoheptadecanoyl-lipoteichoic acid synthesis (n=24), linked, N-acetylglucosamine substituted (TECA5SAI17), EC 2.7.8.-
   Anteisoheptadecanoyllipoteichoic acid (n=24), linked, unsubstituted + 24 UDP-N-acetyl-alpha-D-glucosamine(2-) ⇌ Anteisoheptadecanoyllipoteichoic acid (n=24), linked, N-acetyl-D-glucosamine + 24 H+ + 24 UDP  (cytosol)
   Genes: HMPREF9525_RS12020

45. Myristoyl-lipoteichoic acid synthesis n=24 unlinked D-alanine substituted (TECA3S140)
   24 D-alanine + 24 ATP + Myristoyllipoteichoic acid (n=24), linked, unsubstituted → 24 AMP + 24 H2O + Myristoyllipoteichoic acid (n=24), linked, D-alanine substituted + 24 Diphosphate  (cytosol)
   Genes: HMPREF9525_RS02705

46. Palmitoyl-lipoteichoic acid synthesis n=24 unlinked D-alanine substituted (TECA3S160)
   24 D-alanine + 24 ATP + Palmitoyllipoteichoic acid (n=24), linked, unsubstituted → 24 AMP + 24 H2O + Palmitoyllipoteichoic acid (n=24), linked, D-alanine substituted + 24 Diphosphate  (cytosol)
   Genes: HMPREF9525_RS02705

47. Anteisopentadecanoyl-lipoteichoic acid synthesis n=24 unlinked D-alanine substituted (TECA3SAI15)
   Anteisopentadecanoyllipoteichoic acid (n=24), linked, unsubstituted + 24 D-alanine + 24 ATP → Anteisopentadecanoyllipoteichoic acid (n=24), linked, D-alanine substituted + 24 AMP + 24 H2O + 24 Diphosphate  (cytosol)
   Genes: HMPREF9525_RS02705

48. Isotetradecanoyl-lipoteichoic acid synthesis n=24 unlinked D-alanine substituted (TECA3SI14)
   24 D-alanine + 24 ATP + Isotetradecanoyllipoteichoic acid (n=24), linked, unsubstituted → 24 AMP + 24 H2O + Isotetradecanoyllipoteichoic acid (n=24), linked, D-alanine substituted + 24 Diphosphate  (cytosol)
   Genes: HMPREF9525_RS02705

49. Isopentadecanoyl-lipoteichoic acid synthesis n=24 unlinked D-alanine substituted (TECA3SI15)
   24 D-alanine + 24 ATP + Isopentadecanoyllipoteichoic acid (n=24), linked, unsubstituted → 24 AMP + 24 H2O + Isopentadecanoyllipoteichoic acid (n=24), linked, D-alanine substituted + 24 Diphosphate  (cytosol)
   Genes: HMPREF9525_RS02705

50. Isohexadecanoyl-lipoteichoic acid synthesis n=24 unlinked D-alanine substituted (TECA3SI16)
   24 D-alanine + 24 ATP + Isohexadecanoyllipoteichoic acid (n=24), linked, unsubstituted → 24 AMP + 24 H2O + Isohexadecanoyllipoteichoic acid (n=24), linked, D-alanine substituted + 24 Diphosphate  (cytosol)
   Genes: HMPREF9525_RS02705

51. myristoyl-lipoteichoic acid synthesis (n=24), linked, N-acetylglucosamine substituted (TECA5S140), EC 2.7.8.-
   Myristoyllipoteichoic acid (n=24), linked, unsubstituted + 24 UDP-N-acetyl-alpha-D-glucosamine(2-) ⇌ 24 H+ + Myristoyllipoteichoic acid (n=24), linked, N-acetyl-D-glucosamine + 24 UDP  (cytosol)
   Genes: HMPREF9525_RS12020

52. palmitoyl-lipoteichoic acid synthesis (n=24), linked, N-acetylglucosamine substituted (TECA5S160), EC 2.7.8.-
   Palmitoyllipoteichoic acid (n=24), linked, unsubstituted + 24 UDP-N-acetyl-alpha-D-glucosamine(2-) ⇌ 24 H+ + Palmitoyllipoteichoic acid (n=24), linked, N-acetyl-D-glucosamine + 24 UDP  (cytosol)
   Genes: HMPREF9525_RS12020

53. anteisopentadecanoyl-lipoteichoic acid synthesis (n=24), linked, N-acetylglucosamine substituted (TECA5SAI15), EC 2.7.8.-
   Anteisopentadecanoyllipoteichoic acid (n=24), linked, unsubstituted + 24 UDP-N-acetyl-alpha-D-glucosamine(2-) ⇌ Anteisopentadecanoyllipoteichoic acid (n=24), linked, N-acetyl-D-glucosamine + 24 H+ + 24 UDP  (cytosol)
   Genes: HMPREF9525_RS12020

54. isotetradecanoyl-lipoteichoic acid synthesis (n=24), linked, N-acetylglucosamine substituted (TECA5SI14), EC 2.7.8.-
   Isotetradecanoyllipoteichoic acid (n=24), linked, unsubstituted + 24 UDP-N-acetyl-alpha-D-glucosamine(2-) ⇌ 24 H+ + Isotetradecanoyllipoteichoic acid (n=24), linked, N-acetyl-D-glucosamine + 24 UDP  (cytosol)
   Genes: HMPREF9525_RS12020

55. isopentadecanoyl-lipoteichoic acid synthesis (n=24), linked, N-acetylglucosamine substituted (TECA5SI15), EC 2.7.8.-
   Isopentadecanoyllipoteichoic acid (n=24), linked, unsubstituted + 24 UDP-N-acetyl-alpha-D-glucosamine(2-) ⇌ 24 H+ + Isopentadecanoyllipoteichoic acid (n=24), linked, N-acetyl-D-glucosamine + 24 UDP  (cytosol)
   Genes: HMPREF9525_RS12020

56. isohexadecanoyl-lipoteichoic acid synthesis (n=24), linked, N-acetylglucosamine substituted (TECA5SI16), EC 2.7.8.-
   Isohexadecanoyllipoteichoic acid (n=24), linked, unsubstituted + 24 UDP-N-acetyl-alpha-D-glucosamine(2-) ⇌ 24 H+ + Isohexadecanoyllipoteichoic acid (n=24), linked, N-acetyl-D-glucosamine + 24 UDP  (cytosol)
   Genes: HMPREF9525_RS12020

57. UDP-N-acetylenolpyruvoylglucosamine reductase (UAPGR), EC 1.1.1.158
   H+ + NADPH + UDP-N-acetyl-3-O-(1-carboxyvinyl)-D-glucosamine → NADP+ + UDP-N-acetylmuramate  (cytosol)
   Genes: HMPREF9525_RS09110 or murB [WP_002287058.1]

58. UDP-N-acetylmuramoyl-L-alanine synthetase (UAMAS), EC 6.3.2.8
   L-alanine + ATP + UDP-N-acetylmuramate → ADP + H+ + phosphate + UDP-N-acetylmuramoyl-L-alanine  (cytosol)
   Genes: HMPREF9525_RS02100

59. UDP-N-acetylmuramoyl-L-alanyl-D-glutamate synthetase (UAMAGS), EC 6.3.2.9
   ATP + D-Glutamate + UDP-N-acetylmuramoyl-L-alanine → ADP + H+ + phosphate + UDP-N-acetylmuramoyl-L-alanyl-D-glutamate  (cytosol)
   Genes: murD [WP_002286638.1] or HMPREF9525_RS02505

60. UDP-N-acetylmuramoyl-L-alanyl-D-glutamate:L-lysine ligase (AMAGLL)
   ATP + L-lysine + UDP-N-acetylmuramoyl-L-alanyl-D-glutamate ⇌ ADP + H+ + phosphate + UDP-N-acetylmuramoyl-L-alanyl-alpha-D-glutamyl-L-lysine  (cytosol)
   Genes: E6A31_RS08000 [WP_002289886.1] or HMPREF9525_RS00700

61. UDP-N-acetylmuramoyl-L-alanyl-D-glutamyl-meso-2,6-diaminopimelate synthetase (UAAGDS), EC 6.3.2.13
   meso-2,6-Diaminoheptanedioate + ATP + UDP-N-acetylmuramoyl-L-alanyl-D-glutamate → ADP + H+ + phosphate + UDP-N-acetylmuramoyl-L-alanyl-D-gamma-glutamyl-meso-2,6-diaminopimelate  (cytosol)
   Genes: E6A31_RS09935 [WP_002294071.1]

62. UDP-N-acetylmuramoyl-L-alanyl-D-glutamyl-meso-2,6-diaminopimeloyl-D-alanyl-D-alanine synthetase (UGMDDS), EC 6.3.2.15
   D-Alanyl-D-alanine + ATP + UDP-N-acetylmuramoyl-L-alanyl-D-gamma-glutamyl-meso-2,6-diaminopimelate → ADP + H+ + phosphate + UDP-N-acetylmuramoyl-L-alanyl-D-glutamyl-meso-2,6-diaminopimeloyl-D-alanyl-D-alanine  (cytosol)
   Genes: WP_002305320.1

63. UDP-N-acetylmuramate:NADP+ oxidoreductase (UAPGRx)
   H+ + NADH + UDP-N-acetyl-3-O-(1-carboxyvinyl)-D-glucosamine → NAD+ + UDP-N-acetylmuramate  (cytosol)
   Genes: murB [WP_002287058.1]

64. Undecaprenyl diphosphate synthase (UDCPDPS), EC 2.5.1.31
   Farnesyl diphosphate + 8 Isopentenyl diphosphate → 8 Diphosphate + Undecaprenyl diphosphate  (cytosol)
   Genes: HMPREF9525_RS00840

Genes: HMPREF9525_RS12020, E6A31_RS09245, HMPREF9525_RS03695, HMPREF9525_RS02720, HMPREF9525_RS02725, HMPREF9525_RS02715, HMPREF9525_RS02705, HMPREF9525_RS02710, dltC, E6A31_RS08000, HMPREF9525_RS00700, HMPREF9525_RS02510, mraY, HMPREF9525_RS06380, purB, 749523.3.861_5_4.peg, HMPREF9525_RS09395, plsY, HMPREF9525_RS01495, HMPREF9525_RS03320, HMPREF9525_RS12715, WP_002302184.1, HMPREF9525_RS10045, HMPREF9525_RS10980, HMPREF9525_RS05385, 749523.3.1802_3.peg, 749523.3.2166_3.peg, HMPREF9525_RS11995, rfbC, HMPREF9525_RS08200, HMPREF9525_RS08205, HMPREF9525_RS03045, E6A31_RS09935, HMPREF9525_RS02500, murG, murD, HMPREF9525_RS02505, HMPREF9525_RS02100, HMPREF9525_RS09110, murB, HMPREF9525_RS00990, E6A31_RS05850, HMPREF9525_RS00840, WP_002305320.1